Lactobacillus plantarum strain RI-514 (Tjmoutinho/Lactobacillus), a genome-scale metabolic model of Lactiplantibacillus plantarum: subsystems with one or two reactions
The model file names no subsystems; reactions are grouped by the subsystem or pathway that their identifiers have in BiGG, VMH, KEGG or MetaCyc, so a group may be only a fragment of its pathway.

- H2O + Isochorismate -> Pyruvate + 2,3-Dihydroxy-2,3-dihydrobenzoate in the cytosol. Isochorismate pyruvate-hydrolase (EC 3.3.2.1), encoded by 1590_._383_._peg_._560.
Subsystem: Biosynthesis of siderophore group nonribosomal peptides

- H2O + NAD + trans-2-Methyl-5-isopropylhexa-2,5-dienal <-> NADH + 2 H+ + trans-2-Methyl-5-isopropylhexa-2,5-dienoic acid in the cytosol. trans-2-Methyl-5-isopropylhexa-2,5-dienal dehydrogenase (EC 1.2.1.-), encoded by 1590_._383_._peg_._1690.
- H2O + NAD + cis-2-Methyl-5-isopropylhexa-2,5-dienal <-> NADH + 2 H+ + cis-2-Methyl-5-isopropylhexa-2,5-dienoic acid in the cytosol. cis-2-Methyl-5-isopropylhexa-2,5-dienal dehydrogenase (EC 1.2.1.-), encoded by 1590_._383_._peg_._1690.
Subsystem: Limonene and pinene degradation

- S-Ribosylhomocysteine -> Homocysteine + 4-5-dihydroxy-2-3-pentanedione in the cytosol. S-ribosylhomocysteine lyase (EC 4.4.1.21), encoded by 1590_._383_._peg_._2187.
Subsystem: S-adenosyl-L-methionine cycle I

- H2O + H+ + Guanosine <-> NH3 + Xanthosine in the cytosol. Guanosine aminohydrolase (EC 3.5.4.15), encoded by 1590_._383_._peg_._1675.
Subsystem: superpathway of purines degradation in plants

- Putrescine + Spermidine <-> 1,3-Propanediamine + Homospermidine in the cytosol. Spermidine:putrescine 4-aminobutyltransferase (propane-1,3-diamine-forming) (EC 2.5.1.44, 2.5.1.45), encoded by 1590_._383_._peg_._1020.
Subsystem: homospermidine biosynthesis

- H2O + PPi -> 2 Phosphate + H+ in the cytosol. diphosphate phosphohydrolase (EC 3.6.1.1), encoded by 1590_._383_._peg_._809.
Subsystem: (aminomethyl)phosphonate degradation

- 2 Putrescine <-> NH3 + Homospermidine in the cytosol. Putrescine:putrescine 4-aminobutyltransferase (ammonia-forming) (EC 2.5.1.44), encoded by 1590_._383_._peg_._1020.
Subsystem: Tropane, piperidine and pyridine alkaloid biosynthesis

- D-Mucic acid -> H2O + 5-Dehydro-4-deoxy-D-glucarate in the cytosol. galactarate hydro-lyase (5-dehydro-4-deoxy-D-glucarate-forming) (EC 4.2.1.42), encoded by 1590_._383_._peg_._2408.
- Phosphate + H+ + GDP-L-galactose <-> GDP + L-Galactose 1-phosphate in the cytosol. rxn07493 (EC 2.7.7.-, 2.7.7.69), encoded by 1590_._383_._peg_._838.
Subsystem: Ascorbate and aldarate metabolism

- H2O + Inositol 1-phosphate -> Phosphate + L-Inositol in the cytosol. 1D-myo-Inositol 1-phosphate phosphohydrolase (EC 3.1.3.25), encoded by 1590_._383_._peg_._1099.
- H2O + Inositol 4-phosphate -> Phosphate + L-Inositol in the cytosol. 1D-myo-Inositol 4-phosphate phosphohydrolase (EC 3.1.3.25), encoded by 1590_._383_._peg_._1099.
Subsystem: Inositol phosphate metabolism

- H2O + NAD + beta-Alanopine <-> NADH + Pyruvate + H+ + beta-Alanine in the cytosol. N-(D-1-carboxyethyl)-beta-alanine:NAD+ oxidoreductase (beta-alanine-forming) (EC 1.5.1.26), encoded by 1590_._383_._peg_._834.
Subsystem: pyruvate fermentation to opines

- H2O + 2 H+ + Citrulline <-> CO2 + NH3 + Ornithine in the cytosol. L-Citrulline N5-carbamoyldihydrolase (EC 3.5.1.20), encoded by 1590_._383_._peg_._1131 or 1590_._383_._peg_._1691 or 1590_._383_._peg_._2493 or 1590_._383_._peg_._2670.
Subsystem: L-proline biosynthesis II (from arginine)

- UDP-N-acetyl-D-mannosamine + Undecaprenyl diphospho N-acetyl-glucosamine <-> UDP + N-Acetyl-beta-D-mannosaminyl-1,4-N-acetyl-D- glucosaminyldiphosphoundecaprenol in the cytosol. UDP-N-acetyl-D-mannosamine:N-acetyl-beta-D-glucosaminyldiphosphoundecaprenol beta-1,4-N-acetylmannosaminyltransferase (EC 2.4.1.187), encoded by 1590_._383_._peg_._83.
Subsystem: poly(ribitol phosphate) wall teichoic acid biosynthesis I (B. subtilis)

- 2 Sucrose <-> D-Glucose + 1F-beta-D-Fructosylsucrose in the cytosol. sucrose:sucrose 1'-beta-D-fructosyltransferase (EC 2.4.1.99), encoded by 1590_._383_._peg_._124 or 1590_._383_._peg_._82.
Subsystem: fructan biosynthesis

- Glycerol [cytosol] <-> Glycerol [extracellular]. glycerol transport in/out via diffusion reversible, encoded by 1590_._383_._peg_._158 or 1590_._383_._peg_._2829 or 1590_._383_._peg_._882 or 1590_._383_._peg_._939 or 1590_._383_._peg_._998.
Subsystem: glycerol degradation I

- ATP + Dephospho-CoA <-> Adenine + 2'-(5''-triphosphoribosyl)-3'-dephospho-CoA in the cytosol. ATP:3'-dephospho-CoA 5-triphosphoribosyltransferase (EC 2.4.2.52, 2.7.8.25), encoded by 1590_._383_._peg_._1832.
Subsystem: citrate lyase activation

- L-Arginine + Glyceraldehyde3-phosphate <-> Phosphate + H+ + L-N2-(2-Carboxyethyl)arginine in the cytosol. rxn03762 (EC 2.5.1.66), encoded by 1590_._383_._peg_._1844 or 1590_._383_._peg_._2724.
Subsystem: Clavulanic acid biosynthesis

- H2O + Acetyl-CoA + Acetoacetyl-CoA -> CoA + H+ + HMG-CoA in the cytosol. acetyl-CoA:acetoacetyl-CoA C-acetyltransferase (thioester-hydrolysing, carboxymethyl-forming) (EC 2.3.3.10, 4.1.3.5), encoded by 1590_._383_._peg_._325.
Subsystem: Synthesis and degradation of ketone bodies

- 2 GSH + 15(S)-HPETE <-> H2O + Oxidized glutathione + 15(S)-HETE in the cytosol. Glutathione: 15-HPETE oxidoreductase (EC 1.11.1.9), encoded by 1590_._383_._peg_._2970.
- 2 GSH + 5(S)-HPETE <-> H2O + Oxidized glutathione + 5-HETE in the cytosol. Glutathione: 5-HPETE oxidoreductase (EC 1.11.1.9), encoded by 1590_._383_._peg_._2970.
Subsystem: Arachidonic acid metabolism

- CMP + 2 H+ + Plasmenylethanolamine <-> CDPethanolamine + 1-Alkenyl-2-acylglycerol in the cytosol. rxn07261 (EC 2.7.8.1), encoded by 1590_._383_._peg_._1059.
- CDPethanolamine + 1-Alkyl-2-acylglycerol <-> CMP + 2 H+ + 1-Alkyl-2-acylglycerophosphoethanolamine in the cytosol. CDPethanolamine:1-alkyl-2-acylglycerol ethanolaminephosphotransferase (EC 2.7.8.1), encoded by 1590_._383_._peg_._1059.
Subsystem: Ether lipid metabolism

- ATP + Lipoate <-> PPi + Lipoyl-AMP in the cytosol. ATP:lipoate adenylyltransferase (EC 2.7.7.63), encoded by 1590_._383_._peg_._1027 or 1590_._383_._peg_._2435.
Subsystem: Lipoic acid metabolism

- UDP-galactose + Undecaprenylphosphate <-> UMP + alpha-D-Galactosyl-diphosphoundecaprenol in the cytosol. UDP galactose:undecaprenyl-phosphate galactose phosphotransferase (EC 2.7.8.6), encoded by 1590_._383_._peg_._1189 or 1590_._383_._peg_._2400 or 1590_._383_._peg_._361.
Subsystem: succinoglycan biosynthesis

- H2O + NAD + 1-Hydroxy-2-naphthaldehyde <-> NADH + 2 H+ + 1-Hydroxy-2-naphthoate in the cytosol. rxn03921 (EC 1.2.1.-), encoded by 1590_._383_._peg_._1690.
- H2O + NAD + o-Formylbenzoic acid <-> NADH + 2 H+ + Phthalate in the cytosol. 2-formylbenzoate:NAD+ oxidoreductase (EC 1.2.1.78), encoded by 1590_._383_._peg_._1690.
Subsystem: Polycyclic aromatic hydrocarbon degradation

- NAD + trans-3-Chloro-2-propene-1-ol <-> NADH + H+ + 3-Chloroallyl aldehyde in the cytosol. trans-3-Chloro-2-propene-1-ol:NAD+ oxidoreductase (EC 1.1.1.1), encoded by 1590_._383_._peg_._1612 or 1590_._383_._peg_._2571 or 1590_._383_._peg_._2872 or 1590_._383_._peg_._513 or 1590_._383_._peg_._555.
- NAD + cis-3-Chloro-2-propene-1-ol <-> NADH + H+ + cis-3-Chloroallyl aldehyde in the cytosol. cis-3-Chloro-2-propene-1-ol:NAD+ oxidoreductase (EC 1.1.1.1), encoded by 1590_._383_._peg_._1612 or 1590_._383_._peg_._2571 or 1590_._383_._peg_._2872 or 1590_._383_._peg_._513 or 1590_._383_._peg_._555.
Subsystem: Chloroalkane and chloroalkene degradation

- S-Adenosyl-L-methionine + Apigenin <-> S-Adenosyl-homocysteine + H+ + Acacetin in the cytosol. S-Adenosyl-L-methionine:5,7,4'-trihydroxyflavone 4'-O-methyltransferase (EC 2.1.1.75), encoded by 1590_._383_._peg_._1259 or 1590_._383_._peg_._529.
Subsystem: Flavone and flavonol biosynthesis

- ACTN <-> (S)-Acetoin in the cytosol. (R)-Acetoin racemase (EC 5.1.2.4), encoded by 1590_._383_._peg_._2666 or 1590_._383_._peg_._592.
Subsystem: Butanoate metabolism

- Isopentenyldiphosphate + Farnesyldiphosphate -> PPi + H+ + trans,trans,cis-Geranylgeranyl diphosphate in the cytosol. Farnesyl diphosphate:Isopentenyl diphosphate farnesyl cistransferase (EC 2.5.1.-), encoded by 1590_._383_._peg_._311.
Subsystem: rubber biosynthesis

- H2O + NADP + Nitrite <-> NADPH + H+ + Nitrate in the cytosol. nitrite:NADP+ oxidoreductase (EC 1.7.1.2, 1.7.1.3), encoded by 1590_._383_._peg_._643.
Subsystem: Nitrogen metabolism

- DMAPP + Leachianone G <-> PPi + H+ + Sophoraflavanone G in the cytosol. dimethylallyl-diphosphate:leachianone-G 2''-dimethylallyltransferase (EC 2.5.1.71), encoded by 1590_._383_._peg_._2089.
Subsystem: sophoraflavanone G biosynthesis

- NAD + Galactitol 1-phosphate <-> NADH + L-Tagatose 6-phosphate in the cytosol. galactitol-1-phosphate:NAD+ oxidoreductase (EC 1.1.1.251), encoded by 1590_._383_._peg_._2660.
Subsystem: galactitol degradation

- Phosphoenolpyruvate + Glycerone <-> Pyruvate + Glycerone-phosphate in the cytosol. Phosphoenolpyruvate:glycerone phosphotransferase (EC 2.7.1.121), encoded by 1590_._383_._peg_._883 or 1590_._383_._peg_._883 or 1590_._383_._peg_._884 or (1590_._383_._peg_._885 or 1590_._383_._peg_._886).
Subsystem: glycerol degradation V

- NAD + 1-Alcohol <-> NADH + H+ + RCHO in the cytosol. primary_alcohol:NAD+ oxidoreductase (EC 1.1.1.1, 1.1.1.71), encoded by 1590_._383_._peg_._1612 or 1590_._383_._peg_._2571 or 1590_._383_._peg_._2872 or 1590_._383_._peg_._513 or 1590_._383_._peg_._555.
- 2 Acetyl-CoA -> CoA + Acetoacetyl-CoA in the cytosol. Acetyl-CoA:acetyl-CoA C-acetyltransferase (EC 2.3.1.9), no gene assigned.
Subsystem: Fatty Acid Degradation

- NAD + 6-Phospho-D-gluconate <-> NADH + CO2 + D-Ribulose5-phosphate in the cytosol. rxn11040 (EC 1.1.1.343, 1.1.1.44), encoded by 1590_._383_._peg_._1172 or 1590_._383_._peg_._2454.
Subsystem: heterolactic fermentation

- ADP [cytosol] + Phosphate [cytosol] + 4 H+ [extracellular] <-> H2O [cytosol] + ATP [cytosol] + 3 H+ [cytosol]. F(1)-ATPase (EC 3.6.3.14, 7.1.2.2), encoded by 1590_._383_._peg_._1840 and 1590_._383_._peg_._1841 and 1590_._383_._peg_._1842 and 1590_._383_._peg_._1843.
Subsystem: ATP biosynthesis

- L-Alanine <-> D-Alanine in the cytosol. alanine racemase (EC 5.1.1.1), encoded by 1590_._383_._peg_._2713 or 1590_._383_._peg_._1558.
- ATP + 2 D-Alanine -> ADP + Phosphate + H+ + Ala-Ala in the cytosol. D-AlanineD-Alanine ligase (ADP-forming) (EC 6.3.2.4), no gene assigned.
Subsystem: D-Alanine metabolism

- L-Malate <-> H2O + Fumarate in the cytosol. (S)-malate hydro-lyase (fumarate-forming) (EC 4.2.1.2), encoded by 1590_._383_._peg_._3029.
Subsystem: Citrate cycle (TCA cycle)

- CTP + KDO -> PPi + H+ + CMP-KDO in the cytosol. CTP:3-deoxy-D-manno-octulosonate cytidylyltransferase (EC 2.7.7.38), encoded by 1590_._383_._peg_._310.
Subsystem: Lipopolysaccharide biosynthesis

- D-Lactate + Ubiquinone-8 -> Pyruvate + Ubiquinol-8 in the cytosol. D-lactate dehydrogenase (EC 1.1.-.-, 1.1.2.4, 1.1.5.-), encoded by 1590_._383_._peg_._2273 or 1590_._383_._peg_._317.
Subsystem: superpathway of methylglyoxal degradation

- NADH + H+ + Ubiquinone-8 -> NAD + Ubiquinol-8 in the cytosol. dihydronicotinamide adenine dinucleotide-coenzyme Q reductase (EC 1.6.5.2, 1.6.5.3, 1.6.5.9), encoded by 1590_._383_._peg_._2889.
Subsystem: aerobic respiration I (cytochrome c)

- H2O + 2'-Hydroxybiphenyl-2-sulfinate <-> Sulfite + 2-Biphenylol in the cytosol. 2'-hydroxybiphenyl-2-sulfinate sulfohydrolase (EC 3.13.1.3), encoded by 1590_._383_._peg_._2603 or 1590_._383_._peg_._860 or 1590_._383_._peg_._863 or 1590_._383_._peg_._879.
Subsystem: dibenzothiophene desulfurization

- H2O + 3-Ketolactose <-> beta-D-Glucose + 3-Keto-beta-D-galactose in the cytosol. 3-Ketolactose galactohydrolase (EC 3.2.1.23), encoded by 1590_._383_._peg_._963.
Subsystem: lactose degradation II

- Violaxanthin <-> Neoxanthin in the cytosol. violaxanthin-neoxanthin isomerase (epoxide-opening) (EC 5.3.99.9), encoded by 1590_._383_._peg_._1263 or 1590_._383_._peg_._417 or 1590_._383_._peg_._54.
- 9'-cis-Neoxanthin <-> 9-cis-Violaxanthin in the cytosol. violaxanthin-neoxanthin isomerase (epoxide-opening) (EC 5.3.99.9), encoded by 1590_._383_._peg_._1263 or 1590_._383_._peg_._417 or 1590_._383_._peg_._54.
Subsystem: Carotenoid biosynthesis

- (Z)-Phenylacetaldehyde oxime <-> H2O + Benzyl cyanide in the cytosol. (Z)-phenylacetaldehyde-oxime hydro-lyase (EC 4.99.1.7), encoded by 1590_._383_._peg_._2713.
Subsystem: Cyanoamino acid metabolism

- Isopentenyldiphosphate + Geranylgeranyl diphosphate -> PPi + H+ + pendp in the cytosol. geranylgeranyl-diphosphate:isopentenyl-diphosphate transtransferase (EC 2.5.1.81), encoded by (1590_._383_._peg_._3012 or 1590_._383_._peg_._3074) or 1590_._383_._peg_._3073.
Subsystem: ophiobolin F biosynthesis

- NADH + H+ + Chloral hydrate <-> H2O + NAD + Trichloroethanol in the cytosol. Trichloroethanol:NAD+ oxidoreductase (EC 1.1.1.1), encoded by 1590_._383_._peg_._1612 or 1590_._383_._peg_._2571 or 1590_._383_._peg_._2872 or 1590_._383_._peg_._513 or 1590_._383_._peg_._555.
Subsystem: Metabolism of xenobiotics by cytochrome P450

- CMP-N-acetylneuraminate + GM3 <-> CMP + H+ + GD3 in the cytosol. CMP-N-acetylneuraminate:alpha-N-acetylneuraminyl-2,3-beta-D-galactoside alpha-2,8-N-acetylneuraminyltransferase (EC 2.4.99.8), encoded by 1590_._383_._peg_._610.
- H2O + GM1 <-> Galactose + GM2 in the cytosol. D-Galactosyl-N-acetyl-D-galactosaminyl-(N-acetylneuraminyl)-D- galactosyl-D-glucosylceramide galactohydrolase (EC 3.2.1.23), encoded by 1590_._383_._peg_._963.
Subsystem: Glycosphingolipid biosynthesis - ganglio series

- H+ + 4-Carboxymuconolactone -> CO2 + 3-oxoadipate-enol-lactone in the cytosol. 4-Carboxymuconolactone carboxy-lyase (EC 4.1.1.44), encoded by 1590_._383_._peg_._2466 or 1590_._383_._peg_._443.
- H2O + NADP + CO2 + Quinol -> NADPH + O2 + 2 H+ + 4-Hydroxybenzoate in the cytosol. 4-hydroxybenzoate,NADPH:oxygen oxidoreductase (1-hydroxylating, decarboxylating) (EC 1.14.13.64), no gene assigned.
Subsystem: Benzoate degradation

- Homocysteine + S-Methyl-L-methionine <-> 2 L-Methionine + H+ in the cytosol. S-methylmethionine homocysteine transmethylase (EC 2.1.1.10), encoded by 1590_._383_._peg_._1295.
Subsystem: L-methionine salvage from L-homocysteine

- ATP + DMAPP <-> PPi + H+ + Isopentenyl-ATP in the cytosol. 2-Isopentenyl-diphosphate:ATP delta2-isopentenyltransferase (EC 2.5.1.-, 2.5.1.112), encoded by 1590_._383_._peg_._664.
- ADP + DMAPP <-> PPi + H+ + Isopentenyl-ADP in the cytosol. 2-Isopentenyl-diphosphate:ADP delta2-isopentenyltransferase (EC 2.5.1.-, 2.5.1.112), encoded by 1590_._383_._peg_._664.
Subsystem: Zeatin biosynthesis

- Mandelonitrile + Vicianose <-> H2O + (R)-Vicianin in the cytosol. rxn02604 (EC 3.2.1.119), encoded by 1590_._383_._peg_._2606 or 1590_._383_._peg_._2610.
Subsystem: vicianin bioactivation

- NADPH + H+ + N2-Acetyl-L-aminoadipyl-delta-phosphate -> NADP + Phosphate + N2-Acetyl-L-aminoadipate semialdehyde in the cytosol. rxn04658 (EC 1.2.1.-), encoded by 1590_._383_._peg_._1690.
Subsystem: L-lysine biosynthesis V

- Farnesyldiphosphate <-> PPi + H+ + alpha-Farnesene in the cytosol. (2E,6E)-farnesyl-diphosphate lyase [(3E,6E)-alpha-farnesene-forming] (EC 4.2.3.46), encoded by 1590_._383_._peg_._297.
Subsystem: Sesquiterpenoid and triterpenoid biosynthesis

- PRPP + 5-FU <-> PPi + 5-Fluorouridine monophosphate in the cytosol. 5-fluorouridine monophosphate:diphosphate phospho-alpha-D-ribosyl-transferase (EC 2.4.2.10), encoded by 1590_._383_._peg_._2322.
- H2O + H+ + 5'-Deoxy-5-fluorocytidine <-> NH3 + Doxifluridine in the cytosol. 5'-deoxy-5-fluorocytidine aminohydrolase (EC 3.5.4.5), encoded by 1590_._383_._peg_._613.
Subsystem: Drug metabolism - other enzymes

- H2O + Acrylamide -> NH3 + Acrylate in the cytosol. AMID5 (EC 3.5.1.4), encoded by 1590_._383_._peg_._2773.
Subsystem: Styrene degradation

- CO2 + 2-Oxobutyrate <-> H+ + Methyloxaloacetate in the cytosol. methyloxaloacetate carboxy-lyase (2-oxobutanoate-forming) (EC 4.1.1.3), encoded by 1590_._383_._peg_._719.
Subsystem: C5-Branched dibasic acid metabolism

- O2 + 2 p-hydroxyphenylpyruvate <-> 2 CO2 + 2 4-Hydroxyphenylacetate in the cytosol. 4-Hydroxyphenylpyruvate:oxygen oxidoreductase (decarboxylating) (EC 1.2.3.13), encoded by 1590_._383_._peg_._1016 or 1590_._383_._peg_._2253 or 1590_._383_._peg_._2255 or 1590_._383_._peg_._2631 or 1590_._383_._peg_._2633.
- NAD + 3,4-Dihydroxyphenylethyleneglycol <-> NADH + H+ + 3,4-Dihydroxymandelaldehyde in the cytosol. 3,4-Dihydroxyphenylethyleneglycol:NAD+ oxidoreductase (EC 1.1.1.1), encoded by 1590_._383_._peg_._1612 or 1590_._383_._peg_._2571 or 1590_._383_._peg_._2872 or 1590_._383_._peg_._513 or 1590_._383_._peg_._555.
Subsystem: Tyrosine metabolism

- ATP + Sedoheptulose7-phosphate <-> ADP + H+ + Sedoheptulose 1,7-bisphosphate in the cytosol. ATP:Sedoheptulose 7-phosphate 1-phosphotransferase (EC 2.7.1.11), encoded by 1590_._383_._peg_._2357 or (1590_._383_._peg_._1321 or 1590_._383_._peg_._3113).
Subsystem: sedoheptulose bisphosphate bypass

- NADP + D-glucose-6-phosphate <-> NADPH + H+ + 6-phospho-D-glucono-1-5-lactone in the cytosol. D-glucose-6-phosphate:NADP+ 1-oxidoreductase (EC 1.1.1.363, 1.1.1.49), encoded by 1590_._383_._peg_._1969.
Subsystem: pentose phosphate pathway (oxidative branch) I

- D-Arabinonate <-> H2O + 2-Dehydro-3-deoxy-D-xylonate in the cytosol. D-Arabinonate hydro-lyase (EC 4.2.1.5), encoded by 1590_._383_._peg_._907.
Subsystem: superpathway of pentose and pentitol degradation

- UDP-N-acetylglucosamine + Undecaprenylphosphate -> UMP + Undecaprenyl diphospho N-acetyl-glucosamine in the cytosol. UDP-N-acetyl-D-glucosamine:undecaprenyl-phosphate N-acetyl-D-glucosamine phosphotransferase (EC 2.7.8.33), no gene assigned.
Subsystem: enterobacterial common antigen biosynthesis

- NAD + CoA + 4MOP -> NADH + CO2 + Isovaleryl-CoA in the cytosol. 4-methyl-2-oxopentanoate:NAD+ oxidoreductase (CoA-mehtylpropanoylating) (EC 1.2.1.25), no gene assigned.
Subsystem: L-leucine degradation I

- NAD + CoA + 3MOP -> NADH + CO2 + 2-Methylbutyryl-CoA in the cytosol. (S)-3-methyl-2-oxopentanoate:NAD+ 2-oxidoreductase (CoA-methylbutanoylating) (EC 1.2.1.-, 1.2.1.25), no gene assigned.
Subsystem: L-isoleucine degradation I

- NADP + 2 PPi + H+ + Supraene -> NADPH + 2 Farnesyldiphosphate in the cytosol. Squalene synthase (EC 2.5.1.21), no gene assigned.
Subsystem: superpathway of ergosterol biosynthesis I